The Consensus Genome-Scale Metabolic Model of Yeast (SandraCastilloPriego/CarveFungi): Transport [erm, er]
Organism: Saccharomyces cerevisiae S288C
5 reactions and 1 gene.

reaction | equation | compartment | EC | gene rule | PMID
lignoceric acid transport, ER membrane-ER | lignoceric acid [endoplasmic reticulum membrane] <=> lignoceric acid [endoplasmic reticulum] | several | - | - | -
cerotic acid transport, ER membrane-ER | cerotic acid [endoplasmic reticulum membrane] <=> cerotic acid [endoplasmic reticulum] | several | - | - | -
ergosterol transport, ER-ER membrane | ergosterol [endoplasmic reticulum] <=> ergosterol [endoplasmic reticulum membrane] | several | - | - | -
phosphate transport, ER-ER membrane | phosphate [endoplasmic reticulum] => phosphate [endoplasmic reticulum membrane] | several | - | - | -
Probable ATP-dependent permease | cholesterol [endoplasmic reticulum] <=> cholesterol [endoplasmic reticulum membrane] | several | - | ADP1 | -